Metabolic pathways - Pulveribacter suum (part 3 of 8)
KEGG pathway melm01100
Organism: Pulveribacter suum (Prokaryotes > Bacteria > Betaproteobacteria > Pulveribacter)
Derived from the reference map by orthology, which does not show that the pathway is active here.

## Threonine biosynthesis, aspartate => homoserine => threonine (module M00018, complete in this genome)
4. L-Homoserine <=> O-Phospho-L-homoserine. ATP + L-Homoserine <=> ADP + O-Phospho-L-homoserine (R01771, EC 2.7.1.39). Catalysed by homoserine kinase type II: C7H73_05660.
5. O-Phospho-L-homoserine <=> L-Threonine. O-Phospho-L-homoserine + H2O <=> L-Threonine + Orthophosphate (R01466, EC 4.2.3.1). Catalysed by threonine synthase: C7H73_06210.

## Lycopene biosynthesis, geranylgeranyl-PP => lycopene (module M00097, complete in this genome)
1. Geranylgeranyl diphosphate <=> Prephytoene diphosphate. 2 Geranylgeranyl diphosphate <=> Diphosphate + Prephytoene diphosphate (R02065, EC 2.5.1.32). Catalysed by 15-cis-phytoene synthase: hpnD (C7H73_06775), C7H73_12405.
2. Prephytoene diphosphate <=> 15-cis-Phytoene. Prephytoene diphosphate <=> Diphosphate + 15-cis-Phytoene (R04218, EC 2.5.1.32). Catalysed by 15-cis-phytoene synthase: hpnD, C7H73_12405.
3. 15-cis-Phytoene <=> 15,9'-dicis-Phytofluene. Reaction R09653. No gene is listed for this step.
4. 15,9'-dicis-Phytofluene <=> 9,15,9'-tricis-zeta-Carotene. Reaction R09654. No gene is listed for this step.
5. 9,15,9'-tricis-zeta-Carotene <=> 9,9'-dicis-zeta-Carotene. Reaction R09655. No gene is listed for this step.
6. 9,9'-dicis-zeta-Carotene <=> 7,9,9'-tricis-Neurosporene. Reaction R09656. No gene is listed for this step.
7. 7,9,9'-tricis-Neurosporene <=> 7,9,7',9'-tetracis-Lycopene. Reaction R09658. No gene is listed for this step.
8. 7,9,7',9'-tetracis-Lycopene <=> Lycopene. Reaction R07512. No gene is listed for this step.
9. From the product of step 2: 15-cis-Phytoene <=> all-trans-Phytofluene. 15-cis-Phytoene + Acceptor <=> all-trans-Phytofluene + Reduced acceptor (R09692, EC 1.3.99.28, 1.3.99.29, 1.3.99.31). Catalysed by phytoene desaturase: C7H73_12400.
10. all-trans-Phytofluene <=> all-trans-zeta-Carotene. all-trans-Phytofluene + Acceptor <=> all-trans-zeta-Carotene + Reduced acceptor (R04787, EC 1.3.99.28, 1.3.99.29, 1.3.99.31). Catalysed by phytoene desaturase: C7H73_12400.
11. all-trans-zeta-Carotene <=> all-trans-Neurosporene. all-trans-zeta-Carotene + Reduced acceptor + Oxygen <=> all-trans-Neurosporene + 2 H2O + Acceptor (R04798, EC 1.3.99.26, 1.3.99.28, 1.3.99.31). Catalysed by phytoene desaturase: C7H73_12400.
12. all-trans-Neurosporene <=> Lycopene. all-trans-Neurosporene + Reduced acceptor + Oxygen <=> Lycopene + Acceptor + 2 H2O (R04800, EC 1.3.99.26, 1.3.99.31). Catalysed by phytoene desaturase: C7H73_12400.

## Pyrimidine deoxyribonucleotide biosynthesis, UDP => dTTP (module M00938, complete in this genome)
1. UDP <=> dUDP. Reaction R02018 (C7H73_00330, C7H73_04355, C7H73_04350), as in step 7 of module M00053.
2. dUDP <=> dUTP. Reaction R02331 (C7H73_06570), as in step 8 of module M00053.
3. dUTP <=> dUMP. dUTP + H2O <=> dUMP + Diphosphate (R02100, EC 3.6.1.23). Catalysed by dUTP diphosphatase: C7H73_13160.
4. dUMP <=> dTMP. dUMP + 5,10-Methylenetetrahydrofolate <=> Dihydrofolate + dTMP (R02101, EC 2.1.1.45). Catalysed by thymidylate synthase: C7H73_06745.
5. dTMP <=> dTDP. ATP + dTMP <=> ADP + dTDP (R02094, EC 2.7.4.9). Catalysed by dTMP kinase: C7H73_08300.
6. dTDP <=> dTTP. ATP + dTDP <=> ADP + dTTP (R02093, EC 2.7.4.6). Catalysed by nucleoside-diphosphate kinase: C7H73_06570.

## Adenine ribonucleotide degradation, AMP => Urate (module M00958, complete in this genome)
1. AMP <=> IMP. Reaction R00181. No gene is listed for this step.
2. IMP <=> Inosine. IMP + H2O <=> Inosine + Orthophosphate (R01126, EC 3.1.3.5). Catalysed by 5'-nucleotidase: C7H73_14590; 5'/3'-nucleotidase: C7H73_06540.
3. From the substrate of step 1: AMP <=> Adenosine. AMP + H2O <=> Adenosine + Orthophosphate (R00183, EC 3.1.3.5). Catalysed by 5'-nucleotidase: C7H73_14590; 5'/3'-nucleotidase: C7H73_06540.
4. Adenosine <=> Inosine. Adenosine + H2O <=> Inosine + Ammonia (R01560, EC 3.5.4.4). Catalysed by purine-nucleoside/S-methyl-5'-thioadenosine phosphorylase / adenosine deaminase: pgeF (C7H73_09355).
5. Inosine <=> Hypoxanthine. Inosine + Orthophosphate <=> Hypoxanthine + alpha-D-Ribose 1-phosphate (R01863, EC 2.4.2.1). Catalysed by purine-nucleoside/S-methyl-5'-thioadenosine phosphorylase / adenosine deaminase: pgeF; purine/pyrimidine-nucleoside phosphorylase: C7H73_07440.
6. Hypoxanthine <=> Xanthine. Hypoxanthine + NAD+ + H2O <=> Xanthine + NADH + H+ (R01768, EC 1.17.1.4). Catalysed by xanthine dehydrogenase YagR molybdenum-binding subunit: C7H73_05725; xanthine dehydrogenase YagS FAD-binding subunit: C7H73_05730; xanthine dehydrogenase small subunit: xdhA (C7H73_12530); xanthine dehydrogenase large subunit: xdhB (C7H73_12535); xanthine dehydrogenase YagT iron-sulfur-binding subunit: C7H73_05735.
7. Xanthine <=> Urate. Xanthine + NAD+ + H2O <=> Urate + NADH + H+ (R02103, EC 1.17.1.4). Catalysed by xanthine dehydrogenase YagR molybdenum-binding subunit: C7H73_05725; xanthine dehydrogenase YagS FAD-binding subunit: C7H73_05730; xanthine dehydrogenase small subunit: xdhA; xanthine dehydrogenase large subunit: xdhB; xanthine dehydrogenase YagT iron-sulfur-binding subunit: C7H73_05735.

## Guanine ribonucleotide biosynthesis, IMP => GDP,GTP (module M00050, complete in this genome)
1. IMP <=> Xanthosine 5'-phosphate. IMP + NAD+ + H2O <=> Xanthosine 5'-phosphate + NADH + H+ (R01130, EC 1.1.1.205). Catalysed by IMP dehydrogenase: C7H73_11570.
2. Xanthosine 5'-phosphate <=> GMP. ATP + Xanthosine 5'-phosphate + Ammonia <=> AMP + Diphosphate + GMP (R01230, EC 6.3.5.2). Catalysed by GMP synthase (glutamine-hydrolysing): C7H73_11565. Alternatively: ATP + Xanthosine 5'-phosphate + L-Glutamine + H2O <=> AMP + Diphosphate + GMP + L-Glutamate (R01231, EC 6.3.5.2). Catalysed by GMP synthase (glutamine-hydrolysing): C7H73_11565.
3. GMP <=> GDP. ATP + GMP <=> ADP + GDP (R00332, EC 2.7.4.8). Catalysed by guanylate kinase: C7H73_13440.
4. GDP <=> GTP. ATP + GDP <=> ADP + GTP (R00330, EC 2.7.4.6). Catalysed by nucleoside-diphosphate kinase: C7H73_06570.

## Pyrimidine ribonucleotide biosynthesis, UMP => UDP/UTP,CDP/CTP (module M00052, complete in this genome)
1. UMP <=> UDP. ATP + UMP <=> ADP + UDP (R00158, EC 2.7.4.22). Catalysed by uridylate kinase: C7H73_09930.
2. UDP <=> UTP. ATP + UDP <=> ADP + UTP (R00156, EC 2.7.4.6). Catalysed by nucleoside-diphosphate kinase: C7H73_06570.
3. UTP <=> CTP. ATP + UTP + Ammonia <=> ADP + Orthophosphate + CTP (R00571, EC 6.3.4.2). Catalysed by CTP synthase: pyrG (C7H73_13170). Alternatively: ATP + UTP + L-Glutamine + H2O <=> ADP + Orthophosphate + CTP + L-Glutamate (R00573, EC 6.3.4.2). Catalysed by CTP synthase: pyrG.
4. CTP <=> CDP. ATP + CDP <=> ADP + CTP (R00570, EC 2.7.4.6). Catalysed by nucleoside-diphosphate kinase: C7H73_06570.

## Histidine degradation, histidine => N-formiminoglutamate => glutamate (module M00045, complete in this genome)
1. L-Histidine <=> Urocanate. L-Histidine <=> Urocanate + Ammonia (R01168, EC 4.3.1.3). Catalysed by histidine ammonia-lyase: hutH (C7H73_07970).
2. Urocanate <=> 4-Imidazolone-5-propanoate. 4-Imidazolone-5-propanoate <=> Urocanate + H2O (R02914, EC 4.2.1.49). Catalysed by urocanate hydratase: C7H73_07975.
3. 4-Imidazolone-5-propanoate <=> N-Formimino-L-glutamate. 4-Imidazolone-5-propanoate + H2O <=> N-Formimino-L-glutamate (R02288, EC 3.5.2.7). Catalysed by imidazolonepropionase: C7H73_07990.
4. N-Formimino-L-glutamate <=> N-Formyl-L-glutamate. N-Formimino-L-glutamate + H2O <=> N-Formyl-L-glutamate + Ammonia (R02286, EC 3.5.3.13). Catalysed by formimidoylglutamate deiminase: C7H73_07995.
5. N-Formyl-L-glutamate <=> L-Glutamate. N-Formyl-L-glutamate + H2O <=> Formate + L-Glutamate (R00525, EC 3.5.1.68). Catalysed by N-formylglutamate deformylase: hutG (C7H73_08000).

## Pantothenate biosynthesis, valine/L-aspartate => pantothenate (module M00119, complete in this genome)
1. L-Valine <=> 3-Methyl-2-oxobutanoic acid. Reaction R01214 (C7H73_02390), as in step 5 of module M00019.
2. 3-Methyl-2-oxobutanoic acid <=> 2-Dehydropantoate. 5,10-Methylenetetrahydrofolate + 3-Methyl-2-oxobutanoic acid + H2O <=> Tetrahydrofolate + 2-Dehydropantoate (R01226, EC 2.1.2.11). Catalysed by 3-methyl-2-oxobutanoate hydroxymethyltransferase: panB (C7H73_04920).
3. 2-Dehydropantoate <=> (R)-Pantoate. (R)-Pantoate + NADP+ <=> 2-Dehydropantoate + NADPH + H+ (R02472, EC 1.1.1.169). Catalysed by 2-dehydropantoate 2-reductase: C7H73_12000.
4. New starting compound: L-Aspartate <=> beta-Alanine. L-Aspartate <=> beta-Alanine + CO2 (R00489, EC 4.1.1.11). Catalysed by aspartate 1-decarboxylase: C7H73_04955.
5. (R)-Pantoate + beta-Alanine <=> Pantothenate. ATP + (R)-Pantoate + beta-Alanine <=> AMP + Diphosphate + Pantothenate (R02473, EC 6.3.2.1). Catalysed by pantoate--beta-alanine ligase: C7H73_04915.

## Pentose phosphate pathway, non-oxidative phase, fructose-6P => ribose-5P (module M00007, complete in this genome)
1. D-Fructose 6-phosphate + D-Glyceraldehyde 3-phosphate <=> D-Erythrose 4-phosphate + D-Xylulose 5-phosphate (R01067, EC 2.2.1.1). Catalysed by transketolase: tkt (C7H73_01085).
2. D-Erythrose 4-phosphate + D-Fructose 6-phosphate <=> Sedoheptulose 7-phosphate + D-Glyceraldehyde 3-phosphate. Sedoheptulose 7-phosphate + D-Glyceraldehyde 3-phosphate <=> D-Erythrose 4-phosphate + D-Fructose 6-phosphate (R08575, EC 2.2.1.2). Catalysed by transaldolase: tal (C7H73_14415).
3. Sedoheptulose 7-phosphate + D-Glyceraldehyde 3-phosphate <=> D-Ribose 5-phosphate + D-Xylulose 5-phosphate (R01641, EC 2.2.1.1). Catalysed by transketolase: tkt.
4. D-Xylulose 5-phosphate <=> D-Ribulose 5-phosphate. D-Ribulose 5-phosphate <=> D-Xylulose 5-phosphate (R01529, EC 5.1.3.1). Catalysed by ribulose-phosphate 3-epimerase: C7H73_01540.
5. D-Ribulose 5-phosphate <=> D-Ribose 5-phosphate. D-Ribose 5-phosphate <=> D-Ribulose 5-phosphate (R01056, EC 5.3.1.6). Catalysed by ribose 5-phosphate isomerase A: C7H73_10195.

## Coenzyme A biosynthesis, pantothenate => CoA (module M00120, complete in this genome)
1. Pantothenate <=> D-4'-Phosphopantothenate. ATP + Pantothenate <=> ADP + D-4'-Phosphopantothenate (R03018, EC 2.7.1.33). Catalysed by type III pantothenate kinase: C7H73_15110.
2. D-4'-Phosphopantothenate <=> (R)-4'-Phosphopantothenoyl-L-cysteine. CTP + D-4'-Phosphopantothenate + L-Cysteine <=> CMP + Diphosphate + (R)-4'-Phosphopantothenoyl-L-cysteine (R04231, EC 6.3.2.5). Catalysed by phosphopantothenoylcysteine decarboxylase / phosphopantothenate---cysteine ligase: coaBC (C7H73_13165).
3. (R)-4'-Phosphopantothenoyl-L-cysteine <=> Pantetheine 4'-phosphate. (R)-4'-Phosphopantothenoyl-L-cysteine <=> Pantetheine 4'-phosphate + CO2 (R03269, EC 4.1.1.36). Catalysed by phosphopantothenoylcysteine decarboxylase / phosphopantothenate---cysteine ligase: coaBC.
4. Pantetheine 4'-phosphate <=> Dephospho-CoA. ATP + Pantetheine 4'-phosphate <=> Diphosphate + Dephospho-CoA (R03035, EC 2.7.7.3). Catalysed by pantetheine-phosphate adenylyltransferase: C7H73_04835.
5. Dephospho-CoA <=> CoA. ATP + Dephospho-CoA <=> ADP + CoA (R00130, EC 2.7.1.24). Catalysed by dephospho-CoA kinase: C7H73_13850.

## Biotin biosynthesis, pimeloyl-ACP/CoA => biotin (module M00123, complete in this genome)
1. Pimeloyl-[acyl-carrier protein] <=> 8-Amino-7-oxononanoate. Pimeloyl-[acyl-carrier protein] + L-Alanine <=> 8-Amino-7-oxononanoate + Acyl-carrier protein + CO2 (R10124, EC 2.3.1.47). Catalysed by 8-amino-7-oxononanoate synthase: bioF (C7H73_04940).
2. New starting compound: Pimeloyl-CoA <=> 8-Amino-7-oxononanoate. Pimeloyl-CoA + L-Alanine <=> 8-Amino-7-oxononanoate + CoA + CO2 (R03210, EC 2.3.1.47). Catalysed by 8-amino-7-oxononanoate synthase: bioF.
3. 8-Amino-7-oxononanoate <=> 7,8-Diaminononanoate. S-Adenosyl-L-methionine + 8-Amino-7-oxononanoate <=> S-Adenosyl-4-methylthio-2-oxobutanoate + 7,8-Diaminononanoate (R03231, EC 2.6.1.62). Catalysed by adenosylmethionine---8-amino-7-oxononanoate aminotransferase: C7H73_04950.
4. 7,8-Diaminononanoate <=> Dethiobiotin. ATP + 7,8-Diaminononanoate + CO2 <=> ADP + Orthophosphate + Dethiobiotin (R03182, EC 6.3.3.3). Catalysed by dethiobiotin synthetase: bioD (C7H73_04945).
5. Dethiobiotin <=> Biotin. Dethiobiotin + Sulfur donor + 2 S-Adenosyl-L-methionine + 2 e- + 2 H+ <=> Biotin + 2 L-Methionine + 2 5'-Deoxyadenosine (R01078, EC 2.8.1.6). Catalysed by biotin synthase: bioB (C7H73_09475).

## Denitrification, nitrate => nitrogen (module M00529, complete in this genome)
1. Nitrate <=> Nitrite. Nitrite + Acceptor + H2O <=> Nitrate + Reduced acceptor (R00798, EC 1.7.99.-). Catalysed by nitrate reductase / nitrite oxidoreductase, alpha subunit: C7H73_00305; nitrate reductase / nitrite oxidoreductase, beta subunit: narH (C7H73_00300); nitrate reductase gamma subunit: narI (C7H73_00290).
2. Nitrite <=> Nitric oxide. Nitric oxide + H2O + Ferricytochrome c <=> Nitrite + Ferrocytochrome c + H+ (R00783, EC 1.7.2.1). Catalysed by nitrite reductase (NO-forming): nirK (C7H73_04615); nitrite reductase (NO-forming) / hydroxylamine reductase: C7H73_08620. Alternatively: Nitric oxide + H2O + Oxidized azurin <=> Nitrite + Reduced azurin + H+ (R00785, EC 1.7.2.1). Catalysed by nitrite reductase (NO-forming): nirK; nitrite reductase (NO-forming) / hydroxylamine reductase: C7H73_08620.
3. Nitric oxide <=> Nitrous oxide. 2 Nitric oxide + 2 Ferrocytochrome c + 2 H+ <=> Nitrous oxide + 2 Ferricytochrome c + H2O (R00294, EC 1.7.2.5). Catalysed by nitric oxide reductase subunit C: C7H73_05190; nitric oxide reductase subunit B: C7H73_02200, C7H73_05195.
4. Nitrous oxide <=> Nitrogen. Nitrogen + 2 Ferricytochrome c + H2O <=> Nitrous oxide + 2 Ferrocytochrome c + 2 H+ (R02804, EC 1.7.2.4). Catalysed by nitrous-oxide reductase: C7H73_12180.

## Trehalose biosynthesis, D-glucose-1P => trehalose (module M00565, complete in this genome)
1. D-Glucose 1-phosphate <=> ADP-glucose. ATP + D-Glucose 1-phosphate <=> Diphosphate + ADP-glucose (R00948, EC 2.7.7.27). Catalysed by glucose-1-phosphate adenylyltransferase: C7H73_09335.
2. ADP-glucose <=> Amylose. ADP-glucose + Amylose <=> ADP + Amylose (R02421, EC 2.4.1.21). Catalysed by starch synthase: C7H73_09315.
3. Amylose <=> Starch (R02110, EC 2.4.1.18). Catalysed by 1,4-alpha-glucan branching enzyme: C7H73_09340.
4. Starch <=> Maltodextrin. Starch + n H2O <=> (n+1) Maltodextrin (R11261, EC 3.2.1.68). Catalysed by isoamylase: glgX (C7H73_09330).
5. Maltodextrin <=> 1-alpha-D-[(1->4)-alpha-D-Glucosyl](n-1)-alpha-D-glucopyranoside. Reaction R01824. No gene is listed for this step.
6. 1-alpha-D-[(1->4)-alpha-D-Glucosyl](n-1)-alpha-D-glucopyranoside <=> alpha,alpha-Trehalose. 1-alpha-D-[(1->4)-alpha-D-Glucosyl](n-1)-alpha-D-glucopyranoside + H2O <=> alpha,alpha-Trehalose + Maltodextrin (R11256, EC 3.2.1.141). Catalysed by maltooligosyltrehalose trehalohydrolase: treZ (C7H73_09325).

## Molybdenum cofactor biosynthesis, GTP => molybdenum cofactor (module M00880, complete in this genome)
1. GTP <=> (8S)-3',8-Cyclo-7,8-dihydroguanosine 5'-triphosphate. GTP + S-Adenosyl-L-methionine + Reduced acceptor <=> (8S)-3',8-Cyclo-7,8-dihydroguanosine 5'-triphosphate + 5'-Deoxyadenosine + L-Methionine + Acceptor (R09394, EC 4.1.99.22). Catalysed by GTP 3',8-cyclase: moaA (C7H73_09775).
2. (8S)-3',8-Cyclo-7,8-dihydroguanosine 5'-triphosphate <=> Precursor Z. (8S)-3',8-Cyclo-7,8-dihydroguanosine 5'-triphosphate + H2O <=> Precursor Z + Diphosphate (R11372, EC 4.6.1.17). Catalysed by cyclic pyranopterin monophosphate synthase: moaC (C7H73_02895).
3. Precursor Z <=> Molybdopterin. Precursor Z + 2 Thiocarboxy-[sulfur-carrier protein] <=> Molybdopterin + 2 Sulfur-carrier protein (R09395, EC 2.8.1.12). Catalysed by molybdopterin synthase catalytic subunit: C7H73_06245.
4. Molybdopterin <=> Adenylated molybdopterin. ATP + Molybdopterin <=> Diphosphate + Adenylated molybdopterin (R09726, EC 2.7.7.75). Catalysed by molybdopterin adenylyltransferase: C7H73_11940.
5. Adenylated molybdopterin <=> Molybdoenzyme molybdenum cofactor. Adenylated molybdopterin + Molybdate <=> Molybdoenzyme molybdenum cofactor + AMP + H2O (R09735, EC 2.10.1.1). Catalysed by molybdopterin molybdotransferase: C7H73_06220.

## Adenine ribonucleotide biosynthesis, IMP => ADP,ATP (module M00049, complete in this genome)
1. IMP <=> N6-(1,2-Dicarboxyethyl)-AMP. GTP + IMP + L-Aspartate <=> GDP + Orthophosphate + N6-(1,2-Dicarboxyethyl)-AMP (R01135, EC 6.3.4.4). Catalysed by adenylosuccinate synthase: C7H73_06645.
2. N6-(1,2-Dicarboxyethyl)-AMP <=> AMP. N6-(1,2-Dicarboxyethyl)-AMP <=> Fumarate + AMP (R01083, EC 4.3.2.2). Catalysed by adenylosuccinate lyase: C7H73_02860.
3. AMP <=> ADP. ATP + AMP <=> 2 ADP (R00127, EC 2.7.4.3). Catalysed by adenylate kinase: C7H73_10595.
4. ADP <=> ATP. ATP + NDP <=> ADP + Nucleoside triphosphate (R00331, EC 2.7.4.6). Catalysed by nucleoside-diphosphate kinase: C7H73_06570.

## CMP-KDO biosynthesis, ribulose-5P => CMP-KDO (module M00063, complete in this genome)
1. D-Ribulose 5-phosphate <=> D-Arabinose 5-phosphate. D-Arabinose 5-phosphate <=> D-Ribulose 5-phosphate (R01530, EC 5.3.1.13). Catalysed by arabinose-5-phosphate isomerase: C7H73_00680.
2. D-Arabinose 5-phosphate <=> 3-Deoxy-D-manno-octulosonate 8-phosphate. 3-Deoxy-D-manno-octulosonate 8-phosphate + Orthophosphate <=> Phosphoenolpyruvate + D-Arabinose 5-phosphate + H2O (R03254, EC 2.5.1.55). Catalysed by 2-dehydro-3-deoxyphosphooctonate aldolase (KDO 8-P synthase): C7H73_13175.
3. 3-Deoxy-D-manno-octulosonate 8-phosphate <=> 3-Deoxy-D-manno-octulosonate. 3-Deoxy-D-manno-octulosonate 8-phosphate + H2O <=> 3-Deoxy-D-manno-octulosonate + Orthophosphate (R03350, EC 3.1.3.45). Catalysed by 3-deoxy-D-manno-octulosonate 8-phosphate phosphatase (KDO 8-P phosphatase): C7H73_00685.
4. 3-Deoxy-D-manno-octulosonate <=> CMP-3-deoxy-D-manno-octulosonate. CTP + 3-Deoxy-D-manno-octulosonate <=> Diphosphate + CMP-3-deoxy-D-manno-octulosonate (R03351, EC 2.7.7.38). Catalysed by 3-deoxy-manno-octulosonate cytidylyltransferase (CMP-KDO synthetase): C7H73_10585.

## Glycine cleavage system (module M00621, complete in this genome)
1. Glycine + Lipoylprotein <=> [Protein]-S8-aminomethyldihydrolipoyllysine + CO2 (R03425, EC 1.4.4.2). Catalysed by glycine cleavage system P protein (glycine dehydrogenase): gcvP (C7H73_08075).
2. [Protein]-S8-aminomethyldihydrolipoyllysine + Tetrahydrofolate <=> Dihydrolipoylprotein + 5,10-Methylenetetrahydrofolate + Ammonia (R04125, EC 2.1.2.10). Catalysed by glycine cleavage system T protein (aminomethyltransferase): gcvT (C7H73_08085).
3. Dihydrolipoylprotein <=> Lipoylprotein. Dihydrolipoylprotein + NAD+ <=> Lipoylprotein + NADH + H+ (R03815, EC 1.8.1.4). Catalysed by dihydrolipoyl dehydrogenase: lpdA, C7H73_10300.
4. From the substrate of step 2: Glycine + Tetrahydrofolate <=> Ammonia + 5,10-Methylenetetrahydrofolate. Glycine + Tetrahydrofolate + NAD+ <=> 5,10-Methylenetetrahydrofolate + Ammonia + CO2 + NADH + H+ (R01221, EC 1.4.1.27). Catalysed by glycine cleavage system P protein (glycine dehydrogenase): gcvP; dihydrolipoyl dehydrogenase: lpdA, C7H73_10300; glycine cleavage system T protein (aminomethyltransferase): gcvT; glycine cleavage system H protein: gcvH (C7H73_08080).

## Leucine biosynthesis, 2-oxoisovalerate => 2-oxoisocaproate (module M00432, complete in this genome)
1. 3-Methyl-2-oxobutanoic acid + Acetyl-CoA <=> alpha-Isopropylmalate. alpha-Isopropylmalate + CoA <=> Acetyl-CoA + 3-Methyl-2-oxobutanoic acid + H2O (R01213, EC 2.3.3.13). Catalysed by 2-isopropylmalate synthase: leuA (C7H73_08995), C7H73_09000.
2. alpha-Isopropylmalate => (2R,3S)-3-Isopropylmalate. alpha-Isopropylmalate <=> 2-Isopropylmaleate + H2O (R03968, EC 4.2.1.33). Catalysed by 3-isopropylmalate/(R)-2-methylmalate dehydratase large subunit: leuC (C7H73_06065); 3-isopropylmalate/(R)-2-methylmalate dehydratase small subunit: leuD (C7H73_06055). Then: (2R,3S)-3-Isopropylmalate <=> 2-Isopropylmaleate + H2O (R04001, EC 4.2.1.33). Catalysed by 3-isopropylmalate/(R)-2-methylmalate dehydratase large subunit: leuC; 3-isopropylmalate/(R)-2-methylmalate dehydratase small subunit: leuD.
3. (2R,3S)-3-Isopropylmalate <=> 4-Methyl-2-oxopentanoate. (2R,3S)-3-Isopropylmalate + NAD+ <=> (2S)-2-Isopropyl-3-oxosuccinate + NADH + H+ (R04426, EC 1.1.1.85). Catalysed by 3-isopropylmalate dehydrogenase: leuB (C7H73_06050). Then: 4-Methyl-2-oxopentanoate + CO2 <=> (2S)-2-Isopropyl-3-oxosuccinate (R01652). Non-enzymatic.

## Fatty acid biosynthesis, initiation (module M00082, complete in this genome)
1. Acetyl-CoA <=> Malonyl-CoA. ATP + Acetyl-CoA + HCO3- <=> ADP + Orthophosphate + Malonyl-CoA (R00742, EC 6.4.1.2). Catalysed by acetyl-CoA carboxylase, biotin carboxylase subunit: accC (C7H73_04325); acetyl-CoA carboxylase carboxyl transferase subunit alpha: C7H73_10685; acetyl-CoA carboxylase carboxyl transferase subunit beta: C7H73_06015; acetyl-CoA carboxylase biotin carboxyl carrier protein: C7H73_04320.
2. Malonyl-CoA <=> Malonyl-[acyl-carrier protein]. Malonyl-CoA + Acyl-carrier protein <=> CoA + Malonyl-[acyl-carrier protein] (R01626, EC 2.3.1.39). Catalysed by [acyl-carrier-protein] S-malonyltransferase: fabD (C7H73_05830).
3. From the substrate of step 1: Acetyl-CoA <=> Acetyl-[acyl-carrier protein]. Reaction R01624. No gene is listed for this step.
4. Acetyl-[acyl-carrier protein] + Malonyl-[acyl-carrier protein] <=> Acetoacetyl-[acp]. Reaction R04355 (C7H73_15250, fabF), as in step 1 of module M00083.
  Alternative to steps 3-4: Acetyl-CoA + Malonyl-[acyl-carrier protein] <=> Acetoacetyl-[acp]. Acetyl-CoA + Malonyl-[acyl-carrier protein] <=> Acetoacetyl-[acp] + CoA + CO2 (R10707, EC 2.3.1.180). Catalysed by 3-oxoacyl-[acyl-carrier-protein] synthase III: C7H73_05825.

## dTDP-L-Rha biosynthesis, Glc-1P => dTDP-L-Rha (module M00793, complete in this genome)
1. D-Glucose 1-phosphate <=> dTDP-glucose. dTTP + D-Glucose 1-phosphate <=> Diphosphate + dTDP-glucose (R02328, EC 2.7.7.24). Catalysed by glucose-1-phosphate thymidylyltransferase: rfbA (C7H73_15095).
2. dTDP-glucose <=> dTDP-4-oxo-6-deoxy-D-glucose. dTDP-glucose <=> dTDP-4-oxo-6-deoxy-D-glucose + H2O (R06513, EC 4.2.1.46). Catalysed by dTDP-glucose 4,6-dehydratase: rfbB (C7H73_15105).
3. dTDP-4-oxo-6-deoxy-D-glucose <=> dTDP-4-dehydro-beta-L-rhamnose (R06514, EC 5.1.3.13). Catalysed by dTDP-4-dehydrorhamnose 3,5-epimerase: rfbC (C7H73_15090).
4. dTDP-4-dehydro-beta-L-rhamnose <=> dTDP-L-rhamnose. dTDP-L-rhamnose + NADP+ <=> dTDP-4-dehydro-beta-L-rhamnose + NADPH + H+ (R02777, EC 1.1.1.133). Catalysed by dTDP-4-dehydrorhamnose reductase: C7H73_15100.

## Lipoic acid biosynthesis, plants and bacteria, octanoyl-ACP => dihydrolipoyl-E2/H (module M00881, complete in this genome)
1. Octanoyl-[acp] <=> [Lipoyl-carrier protein E2]-N6-octanoyl-L-lysine. Octanoyl-[acp] + Lipoyl-carrier protein E2 <=> [Lipoyl-carrier protein E2]-N6-octanoyl-L-lysine + Acyl-carrier protein (R12427, EC 2.3.1.181). Catalysed by lipoyl(octanoyl) transferase: lipB (C7H73_01285).
2. [Lipoyl-carrier protein E2]-N6-octanoyl-L-lysine <=> Enzyme N6-(dihydrolipoyl)lysine. [Lipoyl-carrier protein E2]-N6-octanoyl-L-lysine + [Fe-S] cluster scaffold protein carrying a [4Fe-4S]2+ cluster + 2 S-Adenosyl-L-methionine + 2 Reduced [2Fe-2S] ferredoxin + 8 H+ <=> Enzyme N6-(dihydrolipoyl)lysine + [Fe-S] cluster scaffold protein + 2 Hydrogen sulfide + 4 Fe2+ + 2 L-Methionine + 2 5'-Deoxyadenosine + 2 Oxidized [2Fe-2S] ferredoxin (R12423, EC 2.8.1.8). Catalysed by lipoyl synthase: lipA (C7H73_01280).
3. From the substrate of step 1: Octanoyl-[acp] <=> [Glycine cleavage system H]-N6-octanoyl-L-lysine. Octanoyl-[acp] + Glycine cleavage system H <=> [Glycine cleavage system H]-N6-octanoyl-L-lysine + Acyl-carrier protein (R12428, EC 2.3.1.181). Catalysed by lipoyl(octanoyl) transferase: lipB.
4. [Glycine cleavage system H]-N6-octanoyl-L-lysine <=> Dihydrolipoylprotein. [Glycine cleavage system H]-N6-octanoyl-L-lysine + [Fe-S] cluster scaffold protein carrying a [4Fe-4S]2+ cluster + 2 S-Adenosyl-L-methionine + 2 Reduced [2Fe-2S] ferredoxin + 8 H+ <=> Dihydrolipoylprotein + [Fe-S] cluster scaffold protein + 2 Hydrogen sulfide + 4 Fe2+ + 2 L-Methionine + 2 5'-Deoxyadenosine + 2 Oxidized [2Fe-2S] ferredoxin (R12424, EC 2.8.1.8). Catalysed by lipoyl synthase: lipA.

## Guanine ribonucleotide degradation, GMP => Urate (module M00959, complete in this genome)
1. GMP <=> Guanosine. GMP + H2O <=> Guanosine + Orthophosphate (R01227, EC 3.1.3.5). Catalysed by 5'-nucleotidase: C7H73_14590; 5'/3'-nucleotidase: C7H73_06540.
2. Guanosine <=> Guanine. Guanosine + Orthophosphate <=> Guanine + alpha-D-Ribose 1-phosphate (R02147, EC 2.4.2.1). Catalysed by purine-nucleoside/S-methyl-5'-thioadenosine phosphorylase / adenosine deaminase: pgeF; purine/pyrimidine-nucleoside phosphorylase: C7H73_07440.
3. Guanine <=> Xanthine. Guanine + H2O <=> Xanthine + Ammonia (R01676, EC 3.5.4.3). Catalysed by guanine deaminase: guaD (C7H73_12240).
4. Xanthine <=> Urate. Reaction R02103 (C7H73_05725, C7H73_05730, xdhA, xdhB, C7H73_05735), as in step 7 of module M00958.

## UDP-MurNAc biosynthesis, anhMurNAc => UDP-MurNAc (module M00996, complete in this genome)
1. 1,6-Anhydro-N-acetyl-beta-muramate <=> N-Acetylmuramic acid 6-phosphate. ATP + 1,6-Anhydro-N-acetyl-beta-muramate + H2O <=> ADP + N-Acetylmuramic acid 6-phosphate (R12755, EC 2.7.1.170). Catalysed by anhydro-N-acetylmuramic acid kinase: C7H73_14755.
2. N-Acetylmuramic acid 6-phosphate <=> N-Acetylmuramate. N-Acetylmuramic acid 6-phosphate + H2O <=> N-Acetylmuramate + Orthophosphate (R11785, EC 3.1.3.105). Catalysed by N-acetyl-D-muramate 6-phosphate phosphatase: C7H73_09960.
3. N-Acetylmuramate <=> N-Acetylmuramic acid alpha-1-phosphate. N-Acetylmuramate + ATP <=> N-Acetylmuramic acid alpha-1-phosphate + ADP (R11024, EC 2.7.1.221). Catalysed by N-acetylmuramate 1-kinase: C7H73_00780.
4. N-Acetylmuramic acid alpha-1-phosphate <=> UDP-N-acetylmuramate. N-Acetylmuramic acid alpha-1-phosphate + UTP <=> UDP-N-acetylmuramate + Diphosphate (R11025, EC 2.7.7.99). Catalysed by N-acetyl-alpha-D-muramate 1-phosphate uridylyltransferase: C7H73_01055.

## Zeaxanthin biosynthesis, lycopene => beta-carotene => zeaxanthin (module M01045, complete in this genome)
1. Lycopene <=> gamma-Carotene (R05341, EC 5.5.1.19). Catalysed by lycopene beta-cyclase: crtY (C7H73_12395).
2. gamma-Carotene <=> beta-Carotene (R03824, EC 5.5.1.19). Catalysed by lycopene beta-cyclase: crtY.
3. beta-Carotene => beta-Cryptoxanthin. beta-Carotene + 2 Reduced ferredoxin + H+ + Oxygen <=> beta-Cryptoxanthin + 2 Oxidized ferredoxin + H2O (R07558, EC 1.14.15.24). Catalysed by beta-carotene 3-hydroxylase: C7H73_12410.
4. beta-Cryptoxanthin => Zeaxanthin. beta-Cryptoxanthin + 2 Reduced ferredoxin + H+ + Oxygen <=> Zeaxanthin + 2 Oxidized ferredoxin + H2O (R07559, EC 1.14.15.24). Catalysed by beta-carotene 3-hydroxylase: C7H73_12410.

## Serine biosynthesis, glycerate-3P => serine (module M00020, complete in this genome)
1. 3-Phospho-D-glycerate <=> 3-Phosphonooxypyruvate. 3-Phospho-D-glycerate + NAD+ <=> 3-Phosphonooxypyruvate + NADH + H+ (R01513, EC 1.1.1.95). Catalysed by D-3-phosphoglycerate dehydrogenase / 2-oxoglutarate reductase: C7H73_10650, C7H73_13710.
2. 3-Phosphonooxypyruvate <=> O-Phospho-L-serine. O-Phospho-L-serine + 2-Oxoglutarate <=> 3-Phosphonooxypyruvate + L-Glutamate (R04173, EC 2.6.1.52). Catalysed by phosphoserine aminotransferase: C7H73_09980.
3. O-Phospho-L-serine <=> L-Serine. O-Phospho-L-serine + H2O <=> L-Serine + Orthophosphate (R00582, EC 3.1.3.3). Catalysed by phosphoserine phosphatase: serB (C7H73_09740).

## Phenylalanine biosynthesis, chorismate => phenylpyruvate => phenylalanine (module M00024, complete in this genome)
1. Chorismate <=> Prephenate (R01715, EC 5.4.99.5). Catalysed by chorismate mutase / prephenate dehydratase: C7H73_09985.
2. Prephenate <=> Phenylpyruvate. Prephenate <=> Phenylpyruvate + H2O + CO2 (R01373, EC 4.2.1.51). Catalysed by chorismate mutase / prephenate dehydratase: C7H73_09985.
3. Phenylpyruvate <=> L-Phenylalanine. L-Phenylalanine + 2-Oxoglutarate <=> Phenylpyruvate + L-Glutamate (R00694, EC 2.6.1.57, 2.6.1.9). Catalysed by histidinol-phosphate aminotransferase: C7H73_09090, C7H73_14020; aromatic-amino-acid transaminase: C7H73_10280.

## Tyrosine biosynthesis, chorismate => HPP => tyrosine (module M00025, complete in this genome)
1. Chorismate <=> Prephenate. Reaction R01715 (C7H73_09985), as in step 1 of module M00024.
2. Prephenate <=> 3-(4-Hydroxyphenyl)pyruvate. Prephenate + NAD+ <=> 3-(4-Hydroxyphenyl)pyruvate + CO2 + NADH + H+ (R01728, EC 1.3.1.12). Catalysed by prephenate dehydrogenase: C7H73_09990.
3. 3-(4-Hydroxyphenyl)pyruvate <=> L-Tyrosine. L-Tyrosine + 2-Oxoglutarate <=> 3-(4-Hydroxyphenyl)pyruvate + L-Glutamate (R00734, EC 2.6.1.57, 2.6.1.9). Catalysed by histidinol-phosphate aminotransferase: C7H73_09090, C7H73_14020; aromatic-amino-acid transaminase: C7H73_10280.

## Proline biosynthesis, glutamate => proline (module M00015, complete in this genome)
1. L-Glutamate <=> L-Glutamyl 5-phosphate. ATP + L-Glutamate <=> ADP + L-Glutamyl 5-phosphate (R00239, EC 2.7.2.11). Catalysed by glutamate 5-kinase: C7H73_13805.
2. L-Glutamyl 5-phosphate <=> L-Glutamate 5-semialdehyde. L-Glutamate 5-semialdehyde + Orthophosphate + NADP+ <=> L-Glutamyl 5-phosphate + NADPH + H+ (R03313, EC 1.2.1.41). Catalysed by glutamate-5-semialdehyde dehydrogenase: C7H73_03135.
3. L-Glutamate 5-semialdehyde <=> (S)-1-Pyrroline-5-carboxylate. L-Glutamate 5-semialdehyde <=> (S)-1-Pyrroline-5-carboxylate + H2O (R03314). Non-enzymatic.
4. (S)-1-Pyrroline-5-carboxylate <=> L-Proline. L-Proline + NADP+ <=> (S)-1-Pyrroline-5-carboxylate + NADPH + H+ (R01251, EC 1.5.1.2). Catalysed by pyrroline-5-carboxylate reductase: C7H73_00570.

## Phosphatidylethanolamine (PE) biosynthesis, PA => PS => PE (module M00093, complete in this genome)
1. Phosphatidate <=> CDP-diacylglycerol. CTP + Phosphatidate <=> Diphosphate + CDP-diacylglycerol (R01799, EC 2.7.7.41). Catalysed by phosphatidate cytidylyltransferase: C7H73_09915.
2. CDP-diacylglycerol <=> Phosphatidylserine. CDP-diacylglycerol + L-Serine <=> CMP + Phosphatidylserine (R01800, EC 2.7.8.8). Catalysed by CDP-diacylglycerol---serine O-phosphatidyltransferase: pssA (C7H73_02020), pssA (C7H73_08990).
3. Phosphatidylserine <=> Phosphatidylethanolamine. Phosphatidylserine <=> Phosphatidylethanolamine + CO2 (R02055, EC 4.1.1.65). Catalysed by phosphatidylserine decarboxylase: psd (C7H73_08010).
